Toluene degradation in Escherichia coli KTE81
Subsystem of AGORA2 Escherichia coli KTE81, a genome-scale metabolic model of Escherichia coli KTE81, version 2.01. It holds 4 reactions and 4 genes.

reaction | equation | compartment | EC | gene rule | PMID
3HACOAOR: (3S)-3-Hydroxyacyl-CoA:NAD+ oxidoreductase | (Hydroxymethylphenyl)succinyl-CoA + NAD+ <-> Benzoylsuccinyl-CoA + H+ + NADH | cytosol | - | A1UY_RS21355 or A1UY_RS07495 | -
3MBALDOR: 3-Methylbenzaldehyde: NADP+ Oxidoreductase | 3-Methylbenzaldehyde + H2O + NADP+ <-> 2 H+ + m-toluate + NADPH | cytosol | - | WP_000218472.1 | -
BZALDOR: benzaldehyde:NADP+ oxidoreductase | Benzaldehyde + H2O + NADP+ <-> benzoate + 2 H+ + NADPH | cytosol | - | WP_000218472.1 | -
CMMBMM: 4-Carboxymethyl-4-methylbut-2-en-1,4-olide methylmutase | 4-Methylmuconolactone <-> 3-Methylmuconolactone | cytosol | - | WP_001295318.1 | -